One subsystem of Lactobacillus fermentum strain SHI-2 (Tjmoutinho/Lactobacillus), a genome-scale metabolic model of Limosilactobacillus fermentum: 4 reactions and 5 genes.
The model file names no subsystems; reactions are grouped by the subsystem or pathway that their identifiers have in BiGG, VMH, KEGG or MetaCyc, so a group may be only a fragment of its pathway.

1. 2-phenylacetamide amidohydrolase, EC 3.5.1.4
   H2O + H+ + 2-Phenylacetamide <-> NH3 + PACT  (cytosol)
   Genes: 1613_._156_._peg_._824

2. acetaldehyde:NAD+ oxidoreductase (CoA-acetylating), EC 1.2.1.10
   NAD + CoA + Acetaldehyde <-> NADH + Acetyl-CoA + H+  (cytosol)
   Genes: 1613_._156_._peg_._1483

3. (S)-3-hydroxyacyl-CoA:NAD+ oxidoreductase, EC 1.1.1.157, 1.1.1.35
   NAD + 4 H+ + (3S)-3-Hydroxyadipyl-CoA <-> NADH + 3-Oxoadipyl-CoA  (cytosol)
   Genes: 1613_._156_._peg_._1725 or 1613_._156_._peg_._1725

4. L-Phenylalanine:2-oxoglutarate aminotransferase, EC 2.6.1.1, 2.6.1.5, 2.6.1.57
   2-Oxoglutarate + L-Phenylalanine <-> L-Glutamate + Phenylpyruvate  (cytosol)
   Genes: 1613_._156_._peg_._3 or 1613_._156_._peg_._1118

Genes: 1613_._156_._peg_._824, 1613_._156_._peg_._1483, 1613_._156_._peg_._1725, 1613_._156_._peg_._3, 1613_._156_._peg_._1118

Subsystem: Phenylalanine metabolism